One subsystem of SRR9274652.asm1 (Gibbons-Lab/2021_microbiome_course_data), a genome-scale metabolic model of an organism or community that the file does not name: 41 reactions and 23 genes.
The model file names no subsystems; reactions are grouped by the subsystem or pathway that their identifiers have in BiGG, VMH, KEGG or MetaCyc, so a group may be only a fragment of its pathway.

1. 2-Acetolactate methylmutase
   (S)-2-Acetolactate → 2-Oxo-3-hydroxyisovalerate  (cytosol)
   Genes: k141_27_76

2. (R)-2,3-Dihydroxy-3-methylbutanoate:NADP+ oxidoreductase
   (R)-2,3-Dihydroxy-3-methylbutanoate + Nicotinamide adenine dinucleotide phosphate ⇌ 2-Oxo-3-hydroxyisovalerate + H+ + Nicotinamide adenine dinucleotide phosphate - reduced  (cytosol)
   Genes: k141_27_76

3. 2 methylbutanal dehydrogenase acid forming
   2 methylbutyraldehyde + H2O + Nicotinamide adenine dinucleotide ⇌ 2 methyl butanoic acid + 2 H+ + Nicotinamide adenine dinucleotide - reduced  (cytosol)

4. Acetolactate synthase, EC 2.2.1.6
   (S)-2-Acetolactate + Thiamine diphosphate ⇌ Hydroxy ethyl Thiamin diphosphate + Pyruvate  (cytosol)

5. O3-Acetyl-L-serine acetate-lyase (adding hydrogen sulfide)
   O-Acetyl-L-serine + Reduced thioredoxin + Thiosulfate → Acetate + L-Cysteine + Sulfite + Oxidized thioredoxin + H+  (cytosol)
   Genes: k141_32_188

6. Aspartate transaminase
   2-Oxoglutarate + L-Cysteine → L-Glutamate + Mercaptopyruvate  (cytosol)
   Genes: k141_32_449

7. Aminopeptidase
   Ala L glu L + H2O ⇌ L-Alanine + L-Glutamate  (cytosol)
   Genes: k141_28_179

8. L-alanine dehydrogenase, EC 1.4.1.1
   L-Alanine + H2O + Nicotinamide adenine dinucleotide → H+ + Nicotinamide adenine dinucleotide - reduced + Ammonium + Pyruvate  (cytosol)
   Genes: k141_29_134
   Rhea 18405, 18406; KEGG R00396; MetaNetX MNXR95687

9. Aminopeptidase
   Ala L asp L + H2O ⇌ L-Alanine + L-Aspartate  (cytosol)
   Genes: k141_28_179

10. Aminopeptidase
   H2O + H+ + Met L ala L C8H16N2O3S ⇌ L-Alanine + L-Methionine  (cytosol)
   Genes: k141_28_179

11. Aminopeptidase
   Gly asp L + H2O ⇌ L-Aspartate + Glycine  (cytosol)
   Genes: k141_28_179

12. Argininosuccinate synthase, reversible
   L-Aspartate + ATP + L-Citrulline → AMP + N(omega)-(L-Arginino)succinate + Diphosphate + H+  (cytosol)
   Genes: k141_19_33

13. Aminopeptidase
   Gly asn L + H2O ⇌ L-Asparagine + Glycine  (cytosol)
   Genes: k141_28_179

14. Aminopeptidase
   Gly glu L + H2O ⇌ L-Glutamate + Glycine  (cytosol)
   Genes: k141_28_179

15. Ornithine transacetylase, EC 2.3.1.35
   N2-Acetyl-L-ornithine + L-Glutamate ⇌ N-Acetyl-L-glutamate + Ornithine  (cytosol)
   Genes: k141_19_38
   Rhea 15349, 15350; KEGG R02282; MetaNetX MNXR102221

16. Ornithine carbamoyltransferase
   Carbamoyl phosphate + Ornithine ⇌ L-Citrulline + H+ + Phosphate  (cytosol)
   Genes: k141_19_35

17. Aminopeptidase
   Gly pro L C7H12N2O3 + H2O → Glycine + H+ + L-Proline  (cytosol)
   Genes: k141_28_179

18. Aminopeptidase
   H2O + Proline-histidine-glutamine tripeptide → L-Glutamate + L-Histidine + L-Proline  (cytosol)
   Genes: k141_28_179

19. Aminopeptidase
   H2O + Serine-glutamine-glycine tripeptide → L-Glutamate + Glycine + L-Serine  (cytosol)
   Genes: k141_28_179

20. Carbamoyl-phosphate synthase (glutamine-hydrolysing)
   2 ATP + L-Glutamine + H2O + Bicarbonate → 2 ADP + Carbamoyl phosphate + L-Glutamate + 2 H+ + Phosphate  (cytosol)
   Genes: k141_32_139 and k141_32_140

21. Chorismate synthase
   5-O-(1-Carboxyvinyl)-3-phosphoshikimate → Chorismate + Phosphate  (cytosol)
   Genes: k141_29_113

22. Cystathionine gamma-lyase
   O-Acetyl-L-serine + L-Homocysteine → Acetate + L-Cystathionine + H+  (cytosol)
   Genes: k141_32_187

23. 3-dehydroquinate synthase
   2-Dehydro-3-deoxy-D-arabino-heptonate 7-phosphate → 3-Dehydroquinate + Phosphate  (cytosol)
   Genes: k141_29_114

24. Homoserine kinase
   ATP + L-Homoserine → ADP + O-Phospho-L-homoserine + H+  (cytosol)
   Genes: k141_7_34

25. 3-isopropylmalate dehydrogenase
   3-Carboxy-2-hydroxy-4-methylpentanoate + Nicotinamide adenine dinucleotide → (2S)-2-isopropyl-3-oxosuccinate + H+ + Nicotinamide adenine dinucleotide - reduced  (cytosol)
   Genes: k141_14_21

26. (2S)-2-isopropyl-3-oxosuccinate decarboxylation (spontaneous)
   (2S)-2-isopropyl-3-oxosuccinate + H+ → 4-Methyl-2-oxopentanoate + CO2  (cytosol)

27. L-Histidinol NAD oxidoreductase
   L-Histidinol + Nicotinamide adenine dinucleotide → H+ + L-Histidinal + Nicotinamide adenine dinucleotide - reduced  (cytosol)
   Genes: k141_28_226

28. L-Histidinal NAD oxidoreductase
   H2O + L-Histidinal + Nicotinamide adenine dinucleotide → 2 H+ + L-Histidine + Nicotinamide adenine dinucleotide - reduced  (cytosol)
   Genes: k141_28_226

29. 5-methyltetrahydropteroyltriglutamate methyltransferase
   S-Adenosyl-L-homocysteine + H+ + 5 Methyltetrahydropteroyltri L glutamate C25H36N8O12 ⇌ S-Adenosyl-L-methionine + Tetrahydropteroyltri L glutamate C24H34N8O12  (cytosol)
   Genes: k141_29_168

30. Pyridoxal-5-phosphate synthase
   Glyceraldehyde 3-phosphate + L-Glutamine + Alpha-D-Ribose 5-phosphate → L-Glutamate + 3 H2O + H+ + Phosphate + Pyridoxal 5'-phosphate  (cytosol)
   Genes: k141_7_25 and k141_7_26
   MetaNetX MNXR103011

31. Pyridoxal-5-phosphate synthase
   Glyceraldehyde 3-phosphate + L-Glutamine + D-Ribulose 5-phosphate → L-Glutamate + 3 H2O + H+ + Phosphate + Pyridoxal 5'-phosphate  (cytosol)
   Genes: k141_7_25 and k141_7_26

32. Phosphoribosyl-ATP pyrophosphatase
   H2O + 1-(5-Phosphoribosyl)-ATP → Diphosphate + 1-(5-Phosphoribosyl)-AMP + H+  (cytosol)
   Genes: k141_29_201

33. 2 oxobutanoyl coa phosphotransacetylation
   2-Methylbutanoyl-CoA + Phosphate → 2 methylbutanoyl p + Coenzyme A  (cytosol)
   Genes: k141_29_96

34. 2 methylbutanoyl p acyl kinase
   2 methylbutanoyl p + ADP → 2 methyl butanoic acid + ATP  (cytosol)
   Genes: k141_29_97

35. Isovaleryl coa phosphotransacetylation
   Isovaleryl-CoA + Phosphate → Coenzyme A + Isovaleryl phosphate  (cytosol)
   Genes: k141_29_96

36. Isovaleryl p acyl kinase
   ADP + Isovaleryl phosphate → 3 methylbutanoic acid + ATP  (cytosol)
   Genes: k141_29_97

37. Isobutyryl phosphotransacetylase
   Isobutyryl-CoA + Phosphate → Coenzyme A + Isobutyryl phosphate  (cytosol)
   Genes: k141_29_96

38. Isobutyryl p acyl kinase
   ADP + Isobutyryl phosphate → 2 methylpropanoic acid + ATP  (cytosol)
   Genes: k141_29_97

39. 2 methylpropanoic acid transport H symport
   2 methylpropanoic acid [cytosol] + H+ [cytosol] ⇌ 2 methylpropanoic acid [extracellular space] + H+ [extracellular space]

40. Phospho-threonine phosphatase
   H2O + L-Threonine O-3-phosphate ⇌ Phosphate + L-Threonine  (cytosol)
   Genes: k141_27_114

41. Phenylpyruvate oxidation chemical
   O2 + Phenylpyruvate → Benzaldehyde + H+ + Oxalate  (cytosol)

Genes: k141_27_76, k141_29_97, k141_32_188, k141_29_134, k141_28_179, k141_19_33, k141_32_449, k141_32_139, k141_32_140, k141_29_113, k141_32_187, k141_29_114, k141_7_34, k141_14_21, k141_28_226, k141_29_168, k141_19_35, k141_19_38, k141_7_25, k141_7_26, k141_29_201, k141_29_96, k141_27_114

Subsystem: Amino Acid Metabolism